Transport, Inner Membrane in Oribacterium sinus F0268
Subsystem of EMBL GEMs Oribacterium sinus F0268, a genome-scale metabolic model of Oribacterium sinus F0268. It holds 72 reactions and 16 genes.
The model file names no subsystems; reactions are grouped by the subsystem or pathway that their identifiers have in BiGG, VMH, KEGG or MetaCyc, so a group may be only a fragment of its pathway.

1. 1,2 diacylglycerol transport via flipping (periplasm to cytoplasm, n-C14:1)
   1,2-Diacyl-sn-glycerol (ditetradec-7-enoyl, n-C14:1) [periplasm] → 1,2-Diacyl-sn-glycerol (ditetradec-7-enoyl, n-C14:1) [cytosol]

2. 1,2 diacylglycerol transport via flipping (periplasm to cytoplasm, n-C16:0)
   1,2-Diacyl-sn-glycerol (dihexadecanoyl, n-C16:0) [periplasm] → 1,2-Diacyl-sn-glycerol (dihexadecanoyl, n-C16:0) [cytosol]

3. 1,2 diacylglycerol transport via flipping (periplasm to cytoplasm, n-C16:1)
   1,2-Diacyl-sn-glycerol (dihexadec-9-enoyl, n-C16:1) [periplasm] → 1,2-Diacyl-sn-glycerol (dihexadec-9-enoyl, n-C16:1) [cytosol]

4. 1,2 diacylglycerol transport via flipping (periplasm to cytoplasm, n-C18:0)
   1,2-Diacyl-sn-glycerol (dioctadecanoyl, n-C18:0) [periplasm] → 1,2-Diacyl-sn-glycerol (dioctadecanoyl, n-C18:0) [cytosol]

5. 2,3-diaminopropionate transport in via proton symport
   2,3-diaminopropionate [periplasm] + H+ [periplasm] → 2,3-diaminopropionate [cytosol] + H+ [cytosol]

6. 2-Acyl-sn-glycero-3-phosphoethanolamine (n-C12:0) transporter via facilitated diffusion (periplasm)
   2-Acyl-sn-glycero-3-phosphoethanolamine (n-C12:0) [periplasm] → 2-Acyl-sn-glycero-3-phosphoethanolamine (n-C12:0) [cytosol]

7. 2-Acyl-sn-glycero-3-phosphoethanolamine (n-C14:0) transporter via facilitated diffusion (periplasm)
   2-Acyl-sn-glycero-3-phosphoethanolamine (n-C14:0) [periplasm] → 2-Acyl-sn-glycero-3-phosphoethanolamine (n-C14:0) [cytosol]

8. 2-Acyl-sn-glycero-3-phosphoethanolamine (n-C14:1) transporter via facilitated diffusion (periplasm)
   2-Acyl-sn-glycero-3-phosphoethanolamine (n-C14:1) [periplasm] → 2-Acyl-sn-glycero-3-phosphoethanolamine (n-C14:1) [cytosol]

9. 2-Acyl-sn-glycero-3-phosphoethanolamine (n-C18:0) transporter via facilitated diffusion (periplasm)
   2-Acyl-sn-glycero-3-phosphoethanolamine (n-C18:0) [periplasm] → 2-Acyl-sn-glycero-3-phosphoethanolamine (n-C18:0) [cytosol]

10. 2-Acyl-sn-glycero-3-phosphoethanolamine (n-C18:1) transporter via facilitated diffusion (periplasm)
   2-Acyl-sn-glycero-3-phosphoethanolamine (n-C18:1) [periplasm] → 2-Acyl-sn-glycero-3-phosphoethanolamine (n-C18:1) [cytosol]

11. 2-Acyl-sn-glycero-3-phosphoglycerol (n-C12:0) transporter via facilitated diffusion (periplasm)
   2-Acyl-sn-glycero-3-phosphoglycerol (n-C12:0) [periplasm] → 2-Acyl-sn-glycero-3-phosphoglycerol (n-C12:0) [cytosol]

12. 2-Acyl-sn-glycero-3-phosphoglycerol (n-C16:0) transporter via facilitated diffusion (periplasm)
   2-Acyl-sn-glycero-3-phosphoglycerol (n-C16:0) [periplasm] → 2-Acyl-sn-glycero-3-phosphoglycerol (n-C16:0) [cytosol]

13. 4-hydroxy-L-threonine transport
   H+ [periplasm] + 4-Hydroxy-L-threonine [periplasm] ⇌ 4-Hydroxy-L-threonine [cytosol] + H+ [cytosol]

14. Acetate reversible transport via proton symport (periplasm)
   Acetate [periplasm] + H+ [periplasm] ⇌ Acetate [cytosol] + H+ [cytosol]

15. Adenine transport via proton symport (reversible) (periplasm)
   Adenine [periplasm] + H+ [periplasm] ⇌ Adenine [cytosol] + H+ [cytosol]
   Genes: WP_007156819.1

16. Aminoimidazole riboside facilitated transport periplasm
   Aminoimidazole-riboside [periplasm] ⇌ Aminoimidazole-riboside [cytosol]

17. L-alanine transport in via sodium symport (periplasm)
   L-Alanine [periplasm] + Sodium [periplasm] → L-Alanine [cytosol] + Sodium [cytosol]
   Genes: WP_040649498.1

18. Arginine/agmatine antiport (periplasm)
   Agmatine [cytosol] + L-Arginine [periplasm] ⇌ L-Arginine [cytosol] + Agmatine [periplasm]

19. Aspartate transport via proton symport (2 H) (periplasm)
   L-Aspartate [periplasm] + 2 H+ [periplasm] → L-Aspartate [cytosol] + 2 H+ [cytosol]
   Genes: HNQ46_RS00790 [WP_007155783_1]

20. L-aspartate transport in via proton symport (periplasm)
   L-Aspartate [periplasm] + H+ [periplasm] → L-Aspartate [cytosol] + H+ [cytosol]
   Genes: WP_007157753.1

21. CO2 transporter via diffusion (periplasm)
   CO2 [periplasm] ⇌ CO2 [cytosol]
   Genes: none (spontaneous)

22. Ethanol reversible transport via diffusion (periplasm)
   Ethanol [periplasm] ⇌ Ethanol [cytosol]
   Genes: none (spontaneous)

23. Fatty-acid--CoA ligase (isobutanoate transport via vectoral Co-A coupling)
   ATP [cytosol] + Coenzyme A [cytosol] + H+ [periplasm] + Isobutyrate [periplasm] → AMP [cytosol] + H+ [cytosol] + Diphosphate [cytosol] + Isobutyryl-CoA [cytosol]

24. D-fructose transport via PEP:Pyr PTS (periplasm)
   Phosphoenolpyruvate [cytosol] + D-Fructose [periplasm] → D-Fructose 1-phosphate [cytosol] + Pyruvate [cytosol]

25. Fumarate transport via proton symport (2 H) (periplasm)
   Fumarate [periplasm] + 2 H+ [periplasm] → Fumarate [cytosol] + 2 H+ [cytosol]
   Genes: HNQ46_RS00790 [WP_007155783_1]

26. Sn-glycerol-3-phosphoglycerol transport via ABC system (periplasm)
   ATP [cytosol] + H2O [cytosol] + Glycerophosphoglycerol [periplasm] → ADP [cytosol] + Glycerophosphoglycerol [cytosol] + H+ [cytosol] + Phosphate [cytosol]

27. Sn-glycerol-3-phosphoethanolamine transport via ABC system (periplasm)
   ATP [cytosol] + H2O [cytosol] + Sn-Glycero-3-phospho-1-inositol [periplasm] → ADP [cytosol] + Sn-Glycero-3-phospho-1-inositol [cytosol] + H+ [cytosol] + Phosphate [cytosol]

28. D-galactose transport via ABC system (periplasm), EC 3.6.3.17
   ATP [cytosol] + H2O [cytosol] + D-Galactose [periplasm] → ADP [cytosol] + D-Galactose [cytosol] + H+ [cytosol] + Phosphate [cytosol]
   Genes: (WP_007156640.1 and WP_007157431.1 and WP_007157787.1) or (WP_007157334.1 and WP_007157431.1 and WP_007157787.1)

29. D-glucose transport via ABC system (periplasm), EC 3.6.3.17
   ATP [cytosol] + H2O [cytosol] + D-Glucose [periplasm] → ADP [cytosol] + D-Glucose [cytosol] + H+ [cytosol] + Phosphate [cytosol]
   Genes: (WP_007156640.1 and WP_007157431.1 and WP_007157787.1) or (WP_007157334.1 and WP_007157431.1 and WP_007157787.1)

30. D-gluconate transport via proton symport, reversible (periplasm)
   D-Gluconate [periplasm] + H+ [periplasm] ⇌ D-Gluconate [cytosol] + H+ [cytosol]
   Genes: WP_007157116.1

31. L-glutamate transport via proton symport, reversible (periplasm)
   L-Glutamate [periplasm] + H+ [periplasm] ⇌ L-Glutamate [cytosol] + H+ [cytosol]
   Genes: WP_007157753.1

32. Glycerol transport via channel (periplasm)
   Glycerol [cytosol] ⇌ Glycerol [periplasm]
   Genes: none (spontaneous)

33. Glycine transport in via sodium symport (periplasm)
   Glycine [periplasm] + Sodium [periplasm] → Glycine [cytosol] + Sodium [cytosol]
   Genes: WP_040649498.1

34. Guanine transport in via proton symport (periplasm)
   Guanine [periplasm] + H+ [periplasm] → Guanine [cytosol] + H+ [cytosol]
   Genes: WP_007156819.1

35. H2O transport via diffusion (periplasm)
   H2O [periplasm] ⇌ H2O [cytosol]
   Genes: none (spontaneous)

36. Hydrogen transport diffusion (periplasm)
   H2 [periplasm] ⇌ H2 [cytosol]
   Genes: none (spontaneous)

37. Hypoxanthine transport in via proton symport (periplasm)
   H+ [periplasm] + Hypoxanthine [periplasm] → H+ [cytosol] + Hypoxanthine [cytosol]
   Genes: WP_007156819.1

38. L-lysine transport in via proton symport (periplasm)
   H+ [periplasm] + L-Lysine [periplasm] → H+ [cytosol] + L-Lysine [cytosol]

39. Malate transport via proton symport (2 H) (periplasm)
   2 H+ [periplasm] + L-Malate [periplasm] → 2 H+ [cytosol] + L-Malate [cytosol]
   Genes: HNQ46_RS00790 [WP_007155783_1]

40. Methanol reversible transport via diffusion (periplasm)
   Methanol [periplasm] ⇌ Methanol [cytosol]
   Genes: none (spontaneous)

41. Nitrate transport in via proton symport (periplasm)
   H+ [periplasm] + Nitrate [periplasm] → H+ [cytosol] + Nitrate [cytosol]

42. Phosphatidate transport via ABC system (n-C14:1, periplasm)
   ATP [cytosol] + H2O [cytosol] + 1,2-ditetradec-7-enoyl-sn-glycerol 3-phosphate [cytosol] → ADP [cytosol] + H+ [cytosol] + Phosphate [cytosol] + 1,2-ditetradec-7-enoyl-sn-glycerol 3-phosphate [periplasm]
   Genes: WP_007156196.1

43. Phosphatidate transport via ABC system (n-C18:0, periplasm)
   ATP [cytosol] + H2O [cytosol] + 1,2-dioctadecanoyl-sn-glycerol 3-phosphate [cytosol] → ADP [cytosol] + H+ [cytosol] + Phosphate [cytosol] + 1,2-dioctadecanoyl-sn-glycerol 3-phosphate [periplasm]
   Genes: WP_007156196.1

44. Phosphatidylethanolamine transport via ABC system (n-C12:0, periplasm)
   ATP [cytosol] + H2O [cytosol] + Phosphatidylethanolamine (didodecanoyl, n-C12:0) [cytosol] → ADP [cytosol] + H+ [cytosol] + Phosphate [cytosol] + Phosphatidylethanolamine (didodecanoyl, n-C12:0) [periplasm]
   Genes: WP_007156196.1

45. Phosphatidylethanolamine transport via ABC system (n-C14:0, periplasm)
   ATP [cytosol] + H2O [cytosol] + Phosphatidylethanolamine (ditetradecanoyl, n-C14:0) [cytosol] → ADP [cytosol] + H+ [cytosol] + Phosphate [cytosol] + Phosphatidylethanolamine (ditetradecanoyl, n-C14:0) [periplasm]
   Genes: WP_007156196.1

46. Phosphatidylethanolamine transport via ABC system (n-C14:1, periplasm)
   ATP [cytosol] + H2O [cytosol] + Phosphatidylethanolamine (ditetradec-7-enoyl, n-C14:1) [cytosol] → ADP [cytosol] + H+ [cytosol] + Phosphate [cytosol] + Phosphatidylethanolamine (ditetradec-7-enoyl, n-C14:1) [periplasm]
   Genes: WP_007156196.1

47. Phosphatidylethanolamine transport via ABC system (n-C16:0, periplasm)
   ATP [cytosol] + H2O [cytosol] + Phosphatidylethanolamine (dihexadecanoyl, n-C16:0) [cytosol] → ADP [cytosol] + H+ [cytosol] + Phosphate [cytosol] + Phosphatidylethanolamine (dihexadecanoyl, n-C16:0) [periplasm]
   Genes: WP_007156196.1

48. Phosphatidylethanolamine transport via ABC system (n-C16:1, periplasm)
   ATP [cytosol] + H2O [cytosol] + Phosphatidylethanolamine (dihexadec-9enoyl, n-C16:1) [cytosol] → ADP [cytosol] + H+ [cytosol] + Phosphate [cytosol] + Phosphatidylethanolamine (dihexadec-9enoyl, n-C16:1) [periplasm]
   Genes: WP_007156196.1

49. Phosphatidylethanolamine transport via ABC system (n-C18:0, periplasm)
   ATP [cytosol] + H2O [cytosol] + Phosphatidylethanolamine (dioctadecanoyl, n-C18:0) [cytosol] → ADP [cytosol] + H+ [cytosol] + Phosphate [cytosol] + Phosphatidylethanolamine (dioctadecanoyl, n-C18:0) [periplasm]
   Genes: WP_007156196.1

50. Phosphatidylethanolamine transport via ABC system (n-C18:1, periplasm)
   ATP [cytosol] + H2O [cytosol] + Phosphatidylethanolamine (dioctadec-11-enoyl, n-C18:1) [cytosol] → ADP [cytosol] + H+ [cytosol] + Phosphate [cytosol] + Phosphatidylethanolamine (dioctadec-11-enoyl, n-C18:1) [periplasm]
   Genes: WP_007156196.1

51. Phosphatidylglycerol transport via ABC system (n-C12:0, periplasm)
   ATP [cytosol] + H2O [cytosol] + Phosphatidylglycerol (didodecanoyl, n-C12:0) [cytosol] → ADP [cytosol] + H+ [cytosol] + Phosphate [cytosol] + Phosphatidylglycerol (didodecanoyl, n-C12:0) [periplasm]
   Genes: WP_007156196.1

52. Phosphatidylglycerol transport via ABC system (n-C16:0, periplasm)
   ATP [cytosol] + H2O [cytosol] + Phosphatidylglycerol (dihexadecanoyl, n-C16:0) [cytosol] → ADP [cytosol] + H+ [cytosol] + Phosphate [cytosol] + Phosphatidylglycerol (dihexadecanoyl, n-C16:0) [periplasm]
   Genes: WP_007156196.1

53. Phosphatidylglycerol transport via ABC system (n-C16:1, periplasm)
   ATP [cytosol] + H2O [cytosol] + Phosphatidylglycerol (dihexadec-9-enoyl, n-C16:1) [cytosol] → ADP [cytosol] + H+ [cytosol] + Phosphate [cytosol] + Phosphatidylglycerol (dihexadec-9-enoyl, n-C16:1) [periplasm]
   Genes: WP_007156196.1

54. Phosphatidylglycerol transport via ABC system (n-C18:0, periplasm)
   ATP [cytosol] + H2O [cytosol] + Phosphatidylglycerol (dioctadecanoyl, n-C18:0) [cytosol] → ADP [cytosol] + H+ [cytosol] + Phosphate [cytosol] + Phosphatidylglycerol (dioctadecanoyl, n-C18:0) [periplasm]
   Genes: WP_007156196.1

55. Phosphatidylglycerophosphate transport via ABC system (n-C12:0, periplasm)
   ATP [cytosol] + H2O [cytosol] + Phosphatidylglycerophosphate (didodecanoyl, n-C12:0) [cytosol] → ADP [cytosol] + H+ [cytosol] + Phosphate [cytosol] + Phosphatidylglycerophosphate (didodecanoyl, n-C12:0) [periplasm]
   Genes: WP_007156196.1

56. Phosphatidylglycerophosphate transport via ABC system (n-C16:0, periplasm)
   ATP [cytosol] + H2O [cytosol] + Phosphatidylglycerophosphate (dihexadecanoyl, n-C16:0) [cytosol] → ADP [cytosol] + H+ [cytosol] + Phosphate [cytosol] + Phosphatidylglycerophosphate (dihexadecanoyl, n-C16:0) [periplasm]
   Genes: WP_007156196.1

57. Phosphatidylglycerophosphate transport via ABC system (n-C16:1, periplasm)
   ATP [cytosol] + H2O [cytosol] + Phosphatidylglycerophosphate (dihexadec-9-enoyl, n-C16:1) [cytosol] → ADP [cytosol] + H+ [cytosol] + Phosphate [cytosol] + Phosphatidylglycerophosphate (dihexadec-9-enoyl, n-C16:1) [periplasm]
   Genes: WP_007156196.1

58. Phosphatidylglycerophosphate transport via ABC system (n-C18:0, periplasm)
   ATP [cytosol] + H2O [cytosol] + Phosphatidylglycerophosphate (dioctadecanoyl, n-C18:0) [cytosol] → ADP [cytosol] + H+ [cytosol] + Phosphate [cytosol] + Phosphatidylglycerophosphate (dioctadecanoyl, n-C18:0) [periplasm]
   Genes: WP_007156196.1

59. Inorganic diphosphatase (one proton translocation) (periplasm), EC 3.6.1.1
   H2O [cytosol] + Diphosphate [cytosol] → 2 Phosphate [cytosol] + H+ [periplasm]
   Genes: WP_007156951.1

60. Na+/Propionate symporter (periplasm)
   Sodium [periplasm] + Propionate (n-C3:0) [periplasm] → Sodium [cytosol] + Propionate (n-C3:0) [cytosol]

61. Quinate transport (periplasm)
   Quinate [periplasm] ⇌ Quinate [cytosol]

62. Salmochelin S4 transport via ABC system periplasm
   ATP [cytosol] + H2O [cytosol] + Salmochelin-S4 [cytosol] → ADP [cytosol] + H+ [cytosol] + Phosphate [cytosol] + Salmochelin-S4 [periplasm]
   Genes: WP_007156197.1

63. L-serine reversible transport via proton symport (periplasm)
   H+ [periplasm] + L-Serine [periplasm] ⇌ H+ [cytosol] + L-Serine [cytosol]

64. L-serine via sodium symport (periplasm)
   Sodium [periplasm] + L-Serine [periplasm] → Sodium [cytosol] + L-Serine [cytosol]
   Genes: WP_007156950.1

65. L-cysteine export via ABC system (cytoplasm to periplasm), EC 3.6.3.21
   ATP [cytosol] + L-Cysteine [cytosol] + H2O [cytosol] → ADP [cytosol] + H+ [cytosol] + Phosphate [cytosol] + L-Cysteine [periplasm]
   Genes: WP_007157623.1 and WP_007158151.1

66. L-cysteine uptake via ABC system (periplasm), EC 3.6.3.21
   ATP [cytosol] + H2O [cytosol] + L-Cysteine [periplasm] → ADP [cytosol] + L-Cysteine [cytosol] + H+ [cytosol] + Phosphate [cytosol]

67. D-arabinose transport via proton symport (periplasm)
   H+ [periplasm] + D Arabinose [periplasm] → H+ [cytosol] + D Arabinose [cytosol]

68. D-arabinose transport via proton antiport (periplasm)
   H+ [periplasm] + D Arabinose [cytosol] → H+ [cytosol] + D Arabinose [periplasm]
   Genes: WP_007157111.1

69. Glutathione export via ABC system (cytoplasm to periplasm)
   ATP [cytosol] + Reduced glutathione [cytosol] + H2O [cytosol] → ADP [cytosol] + H+ [cytosol] + Phosphate [cytosol] + Reduced glutathione [periplasm]
   Genes: WP_007157623.1 and WP_007158151.1

70. Reduced glutathione via ABC system (periplasm)
   ATP [cytosol] + H2O [cytosol] + Reduced glutathione [periplasm] → ADP [cytosol] + Reduced glutathione [cytosol] + H+ [cytosol] + Phosphate [cytosol]

71. Succinate transport via proton symport (2 H) (periplasm)
   2 H+ [periplasm] + Succinate [periplasm] → 2 H+ [cytosol] + Succinate [cytosol]
   Genes: HNQ46_RS00790 [WP_007155783_1]

72. Succinate transport out via proton antiport (periplasm)
   Succinate [cytosol] + H+ [periplasm] → H+ [cytosol] + Succinate [periplasm]

Genes: WP_007156819.1, WP_040649498.1, HNQ46_RS00790, WP_007157753.1, WP_007157623.1, WP_007158151.1, WP_007157111.1, WP_007156640.1, WP_007157431.1, WP_007157787.1, WP_007157334.1, WP_007157116.1, WP_007156196.1, WP_007156951.1, WP_007156197.1, WP_007156950.1